blankName (kaist-sbml/BtaSBML2964): Isolated
Organism: Homo sapiens
145 reactions and 485 genes.

reaction | equation | compartment | EC | gene rule | PMID
MAR00024 | fatty acid-ligands + PPARA -> activation-ppara | nucleus | - | (NCOA2 and MED1 and CARM1) or (MED1 and NCOA2 and NCOA1) or (MED1 and NCOA2 and CREBBP) or (NCOA6 and CREBBP) or (NCOA6 and NCOA1) or (SIN3B and NCOR1) or (PPARA and MED1) or (PPARA and NCOA3) or (MED1 and SIN3A) or (MED1 and NCOA2 and RORA) or (RXRA and MED1 and NCOA2) or (RXRA and NCOA3) or (RXRA and NCOR1) or (RXRA and NCOR2) or (NCOA6 and TGS1) or SMARCD3 or CHD9 or HELZ or FHL2 or NR1D1 or GRHL1 or ANKRD1 or FABP1 or HDAC3 | -
cocaine benzoylhydrolase | cocaine + H2O -> benzoate + ecgonine-methyl ester + H+ | cytosol | 3.1.1.1, 3.1.1.84, 3.1.1.56 | CES1 or CES2 or CES3 or CES5A | -
cocaine benzoylhydrolase | cocaine + H2O -> benzoate + ecgonine-methyl ester + H+ | endoplasmic reticulum | 3.1.1.84 | CES2 | -
MAR08648 | ecgonine-methyl ester + H2O -> ecgonine + H+ + methanol | endoplasmic reticulum | 3.1.1.3 | AADAC | -
MAR01404 | 8-peroxy-docosahexaenoate + H+ <-> DHA + O2- | cytosol | - | - | 10694406
MAR01403 | 7-peroxy-docosahexaenoate + H+ <-> DHA + O2- | cytosol | - | - | 10694406
MAR01405 | DHA + O2- -> 10-peroxy-docosahexaenoate + H+ | cytosol | - | - | 10694406
MAR01415 | 10-peroxy-docosahexaenoate + ascorbate + O2 -> 14-hydroperoxy-H4-neuroprostane + monodehydroascorbate | cytosol | - | - | 12088281, 10694406
MAR01428 | 14-hydroperoxy-H4-neuroprostane + ascorbate <-> 14-hydroxy-E4-neuroprostane + dehydroascorbic acid + H2O | cytosol | - | - | 12088281, 10694406
MAR01420 | 7-hydroperoxy-H4-neuroprostane + ascorbate <-> 7-hydroxy-E4-neuroprostane + dehydroascorbic acid + H2O | cytosol | - | - | 10694406, 12088281, 10694406, 12088281
MAR01421 | 7-hydroperoxy-H4-neuroprostane + ascorbate <-> 7-hydroxy-D4-neuroprostane + dehydroascorbic acid + H2O | cytosol | - | - | 12088281, 10694406
MAR01422 | 10-hydroperoxy-H4-neuroprostane + ascorbate <-> 10-hydroxy-E4-neuroprostane + dehydroascorbic acid + H2O | cytosol | - | - | 12088281, 10694406
MAR01423 | 10-hydroperoxy-H4-neuroprostane + ascorbate <-> 10-hydroxy-D4-neuroprostane + dehydroascorbic acid + H2O | cytosol | - | - | 12088281, 10694406
MAR01424 | 11-hydroperoxy-H4-neuroprostane + ascorbate <-> 11-hydroxy-E4-neuroprostane + dehydroascorbic acid + H2O | cytosol | - | - | 10694406, 12088281, 10694406, 12088281
MAR01425 | 11-hydroperoxy-H4-neuroprostane + ascorbate <-> 11-hydroxy-D4-neuroprostane + dehydroascorbic acid + H2O | cytosol | - | - | 12088281, 10694406
MAR01426 | 13-hydroperoxy-H4-neuroprostane + ascorbate <-> 13-hydroxy-E4-neuroprostane + dehydroascorbic acid + H2O | cytosol | - | - | 12088281, 10694406
MAR01429 | 14-hydroperoxy-H4-neuroprostane + ascorbate <-> 14-hydroxy-D4-neuroprostane + dehydroascorbic acid + H2O | cytosol | - | - | 12088281, 10694406
MAR01432 | 20-hydroperoxy-H4-neuroprostane + ascorbate <-> 20-hydroxy-D4-neuroprostane + dehydroascorbic acid + H2O | cytosol | - | - | 12088281, 10694406
MAR01433 | 20-hydroperoxy-H4-neuroprostane + ascorbate <-> 20-hydroxy-E4-neuroprostane + dehydroascorbic acid + H2O | cytosol | - | - | 12088281, 10694406
[peptide]-glycine,ascorbate:oxygen oxidoreductase (2-hydroxylating) | dehydroascorbic acid + H2O + peptidylamidoglycolate <-> ascorbate + O2 + peptidylglycine | cytosol | 1.14.17.3 | PAM | -
MAR01406 | 11-peroxy-docosahexaenoate + H+ <-> DHA + O2- | cytosol | - | - | 10694406
MAR01407 | 14-peroxy-docosahexaenoate + H+ <-> DHA + O2- | cytosol | - | - | 10694406
MAR01408 | 16-peroxy-docosahexaenoate + H+ <-> DHA + O2- | cytosol | - | - | 10694406
MAR01409 | 17-peroxy-docosahexaenoate + H+ <-> DHA + O2- | cytosol | - | - | 10694406
MAR01410 | 2 DHA + 3 O2 -> 11-peroxy-docosahexaenoate + 4-hydroperoxy-H4-neuroprostane + H+ | cytosol | - | - | 12088281, 10694406
MAR01418 | 4-hydroperoxy-H4-neuroprostane + 2 H+ <-> 4-hydroxy-D4-neuroprostane + H2O | cytosol | - | - | 12088281, 10694406
MAR01419 | 4-hydroperoxy-H4-neuroprostane + 2 H+ <-> 4-hydroxy-E4-neuroprostane + H2O | cytosol | - | - | 12088281, 10694406
MAR01411 | 2 DHA + 3 O2 -> 11-peroxy-docosahexaenoate + 7-hydroperoxy-H4-neuroprostane + H+ | cytosol | - | - | 12088281, 10694406
MAR01412 | 2 DHA + 3 O2 -> 10-hydroperoxy-H4-neuroprostane + 14-peroxy-docosahexaenoate + H+ | cytosol | - | - | 12088281, 10694406
MAR01413 | 2 DHA + 3 O2 -> 11-hydroperoxy-H4-neuroprostane + 7-peroxy-docosahexaenoate + H+ | cytosol | - | - | 12088281, 10694406
MAR01414 | 2 DHA + 3 O2 -> 13-hydroperoxy-H4-neuroprostane + 17-peroxy-docosahexaenoate + H+ | cytosol | - | - | 12088281, 10694406
MAR01427 | 13-hydroperoxy-H4-neuroprostane + 2 H+ <-> 13-hydroxy-D4-neuroprostane + H2O | cytosol | - | - | 12088281, 10694406
MAR01416 | 2 DHA + 3 O2 -> 14-peroxy-docosahexaenoate + 17-hydroperoxy-H4-neuroprostane + H+ | cytosol | - | - | 12088281, 10694406
MAR01430 | 17-hydroperoxy-H4-neuroprostane + 2 H+ <-> 17-hydroxy-E4-neuroprostane + H2O | cytosol | - | - | 12088281, 10694406
MAR01431 | 17-hydroperoxy-H4-neuroprostane + 2 H+ <-> 17-hydroxy-D4-neuroprostane + H2O | cytosol | - | - | 12088281, 10694406
MAR01417 | 2 DHA + 3 O2 -> 16-peroxy-docosahexaenoate + 20-hydroperoxy-H4-neuroprostane + H+ | cytosol | - | - | 12088281, 10694406
Dextrin 6-alpha-D-glucanohydrolase | dextrin + H2O -> dextrin(n-1) + glucose | cytosol | 3.2.1.3, 3.2.1.10 | KANSL3 or PRRT2 or SAP130 or SETD5 or SI or MGAM | -
Isomaltose 6-alpha-D-glucanohydrolase | H2O + isomaltose -> 2 glucose | extracellular | 3.2.1.10 | SI | 17194452
MAR09466 | 1-deoxy-1-(N6-lysino)-D-fructose + ATP <-> ADP + fructoselysine-3-phosphate + H+ | cytosol | 2.7.1.- | NOL9 or FN3KRP or FGGY or FAM20B or FN3K | 11016445, 11016445
MAR09467 | ADP + fructoseglycine-ketone-3-phosphate + H+ <-> ATP + fructoseglycine | cytosol | 2.7.1.- | NOL9 or FN3KRP or FGGY or FAM20B or FN3K | 11016445, 11016445
MAR09468 | H2O + neurotensin -> neurotensin 1-10 + neurotensin 11-13 | cytosol | 3.4.24.16 | NLN | 11284698, 9257187, 8869556
MAR09469 | dynorphin A-(1-8) + H2O -> dynorphin A-(1-5) + dynorphin A-(6-8) | cytosol | 3.4.24.15 | THOP1 | 11284698, 8373360
L-iditol:NAD+ 2-oxidoreductase | H+ + L-sorbose + NADH <-> L-iditol + NAD+ | cytosol | 1.1.1.14 | SORD | 6870831
2',3'-Cyclic UMP 3'-nucleotidohydrolase | 2,3-cyclic-UMP + H2O -> 3-UMP + H+ | cytosol | 3.1.4.37 | CNP | 12225906, 12225906, 12225906, 12225906
MAR09472 | H2O + neuromedin B -> neuromedin B(1-3) + neuromedin B(4-10) | cytosol | 3.4.14.9 | TPP1 | 12038963
MAR09473 | H2O + neuromedin N -> leucine + neuromedin N(1-4) | cytosol | 3.4.17.1, 3.4.17.5 | CPA3 or CPA1 or CPA6 | 1309362
MAR09474 | hippurate + SAM -> H+ + O-methylhippurate + SAH | cytosol | 2.1.1.6 | COMT or LRRC51 or TOMT | 4436409
MAR09475 | 2 H2O + somatostatin -> alanine + glycine + somatostatin fragment 3-14 | cytosol | 3.4.21.35 | KLK1 | 9355730
Hydrolysis of Alanylalanine | H2O + D-alanyl-D-alanine <-> 2 alanine | cytosol | - | CNDP1 or CNDP2 | 6993048, 4652039, 4919261, 20178671, 12473676
MAR09476 | H2O + TRH -> 5-oxoproline + histidyl-prolinamide | cytosol | 3.4.19.6 | TRHDE | 10491199
MAR09477 | H2O + N-acetyl-seryl-aspartyl-lysyl-proline -> lysyl-proline + N-acetyl-seryl-aspartate | cytosol | 3.4.15.1 | ACE | 11244003
MAR09478 | beta-casomorphin + H2O -> beta-casomorphin (1-6) + isoleucine | cytosol | 3.4.15.- | ACE2 | 10969042, 11815627
MAR09479 | H2O + neocasomorphin -> isoleucine + neocasomorphin (1-5) | cytosol | 3.4.15.- | ACE2 | 10969042, 11815627
MAR09480 | apelin-13 + H2O -> apelin-(1-12) + phenylalanine | cytosol | 3.4.15.- | ACE2 | 11815627, 10969042, 11384769
MAR09481 | 2 H2O + kinetensin -> kinetensin 1-7 + leucine + phenylalanine | cytosol | 3.4.21.39 | CMA1 [LOC100139881] | 1800960
MAR09482 | H2O + kinetensin -> kinetensin 1-8 + leucine | cytosol | 3.4.17.1, 3.4.17.5 | CPA3 or CPA1 or CPA6 | 1800960
MAR09483 | 2 H2O + kinetensin -> kinetensin 1-3 + kinetensin 4-8 + leucine | extracellular | 3.4.21.59 | TPSB2 | 1800960
P1,P4-bis(5'-guanosyl)-tetraphosphate guanylylhydrolase | H2O + P1,P4-bis(5-guanosyl)-tetraphosphate -> GMP + GTP + 2 H+ | cytosol | 3.6.1.17 | NUDT2 | -
[1,4-(N-Acetyl-beta-D-glucosaminyl)]n glycanohydrolase | chitin + H2O -> chitin(n-1) + N-acetylglucosamine | cytosol | 3.2.1.14 | MANSC1 or CHIA or CHIT1 or CHI3L1 | -
glycoprotein-N-acetyl-D-glucosaminyl-phospho-D-mannose N-acetyl-D-glucosaminylphosphohydrolase | glycoprotein-N-acetyl-D-glucosaminyl-phospho-D-mannose + H2O <-> glycoprotein-phospho-D-mannose + N-acetylglucosamine | cytosol | 3.1.4.45 | NAGPA | -
NAD+:poly(adenosine diphosphate D-ribose)ADP-D-ribosyltransferase | (ADP-D-ribosyl)n+1-acceptor + NAD+ <-> (ADP-D-ribosyl)n-acceptor + H+ + nicotinamide | cytosol | 2.4.2.30 | (PARP2 and PARP1) or (PARP1 and PARP9) or (PARP8 and PARP2) or TNKS2 or PARP3 or TNKS or TIPARP or PARP4 or ZC3HAV1 or PARP6 or PARP11 or PARP12 or PARP16 or PARP14 or PARP10 | -
Ubiquitin-C-terminal-thiolester hydrolase | H2O + ubiquitin C terminal thiolester -> H+ + thiol + ubiquitin | cytosol | 3.1.2.15 | (USP18 and USP20) or (PAN2 and USP7) or (PAN2 and USP13) or USP32 or USP26 or USP25 or USP37 or USP4 or USP28 or USP16 or USP46 or USP47 or STAMBP or USP24 or USP43 or USP19 or USP30 or USP22 or USP36 or STAMBPL1 or USP5 or USP1 or USP48 or USP49 or USP21 or USP14 or USP35 or USP44 or USP31 or USP45 or USP38 or USP27X or USP2 or USP42 or USP12 or USP9X or CYLD or USP8 or USP34 or OTUD5 or USP3 or USP10 or USP40 or USP33 or USP11 [LOC512381] or USP17L22 [LOC112446467] | -
MAR09491 | [protein]-L-lysine + ATP + ubiquitin -> [protein]-N-ubiquityllysine + AMP + PPi | cytosol | 6.3.2.19 | (UBA2 and SAE1 and CBLC) or (UBA2 and HUWE1) or (SAE1 and TOPORS) or (NEDD4L and UBE2E3) or (RNF25 and UBE2E3) or (UBA2 and WWP2) or (SAE1 and UBE2C) or (SAE1 and RNF139) or (AMFR and UBE2G2 and RNF139) or (MARCHF2 and MARCHF3) or (UBE2L3 and RNF19B) or (UBE2L6 and RNF19B) or (UBA3 and UBE2F) or (SH3RF1 and SH3RF2) or (RNF144B and UBE2L6) or (HLTF and RAD18 and SHPRH) or (RCHY1 and UBE2D2) or (UBE2S and SAE1) or (UHRF1 and UBA2) or (UHRF1 and UHRF2) or (RNF2 and UBE2K) or (SAE1 and MDM2) or (NEDD4 and UBA2) or (NEDD4 and SAE1) or (COP1 and CNOT4) or (UBE2D2 and CNOT4) or (PRKN and UBA2) or (RNF41 and PRKN) or (UBR5 and SAE1) or (UBA2 and UBE2J1) or (FANCL and UBE2T) or (UBE2W and FANCL) or (RNF41 and BIRC6) or (SH3RF1 and SIAH1 and SAE1) or (SAE1 and RBBP6) or (RNF2 and RING1) or (UBR2 and UBE2O) or (UBE2D2 and PJA1) or (UBA2 and COP1) or (COP1 and SAE1) or (UBE2A and UBR3) or (UBE2A and RNF20) or (UBE2A and RAD18) or (UBE2A and RNF40) or (UBR3 and UBE2B) or (UBR2 and UBE2B) or (RAD18 and UBE2B) or (UBE2D2 and CBLC) or (RNF25 and UBE2E1) or (RNF14 and UBE2E1) or (SAE1 and UBE2L3) or (RNF144B and UBE2L3) or (RNF19A and UBE2L3) or (CCNB1IP1 and UBE2L3) or (UBE3C and UBE2L3) or (UBE2N and UBA2) or (UBE2N and STUB1) or (ZNRF1 and UBE2N and ZNRF2) or (HLTF and UBE2N and SHPRH) or (SAE1 and TRIM11) or (RNF146 and UBA2) or (UBA2 and SYVN1) or (CBL and CBLB) or (RNF8 and SAE1) or (CBLL1 and UBA3) or (UBA3 and UBE2M) or (UBA3 and 9CBL) or (UBE2L6 and RNF19A) or (RNF144A and UBE2L3) or (UBE2D2 and 9CBL) or MARCHF7 or RNF180 or HECTD2 or UBE2QL1 or UBA1 or SIAH2 or UBE4A or MARCHF9 or NEURL1 or UBE2R2 or SMURF1 or NRF1 or MARCHF11 or UBE4B or RNF187 or MARCHF4 or BRAP or MUL1 or RNF152 or RNF185 or 37HERC1 or UBE2H or HERC3 or UBE2G1 or NEURL1B or MGRN1 or RNF138 or UBE3B or RNF13 or RNF5 or UBR7 or 7AMFR or RNF182 or RAG1 or MYCBP2 or UBA7 or BARD1 or NHLRC1 or HECTD1 or UBA6 or HERC2 or MKRN2 or HECW1 or UBE3A or RNF128 or UBR4 or MYLIP or HECW2 or RNF167 or LRSAM1 or MID1 or TRIM33 or ZSWIM2 or MARCHF5 or RFWD3 or CHFR or SH3RF3 or MARCHF8 or RNF217 or RNF149 or RNF115 or RNF31 or TRAF7 or TRIM32 or RNF123 or UBE2Q2 or 14AMFR8 or UBE2U or HECTD3 or HACE1 or TRIP12 or TRIM63 or DZIP3 or UBR1 or RNF103 or MARCHF10 or UBE2Z or HERC1 or UBE2Q1 or MARCHF6 or MIB1 or RNF216 or MKRN1 or UBE2J2 or MKRN3 or RNF125 or WWP1 or RNF130 or SMURF2 or RNF126 [LOC132345506] or ITCH [LOC100299705] or UBE2I [LOC112446383] or TRIM5 [LOC516599] | -
Peptidylproline cis-trans-isomerase | peptidylproline-(omega=0) <-> peptidylproline-(omega=180) | cytosol | 5.2.1.8 | (FKBP4 and FKBP5) or FKBP3 or PPWD1 or NKTR or PPIL6 or PPIL1 or FKBP9 or CWC27 or FKBP7 or FKBP2 or FKBP8 or PIN1 or PPIC or PPIF or PPIL3 or PPIL4 or FKBP6 or PIN4 or PPIL2 or PPIE or FKBP14 or FKBP10 or FKBP11 or PPIB or PPIG or PPID or PPIH or FKBP1A [LOC526524] or PPIA [LOC786614] | -
Acetyl-CoA:histone acetyltransferase | CoA + H+ + histone-N6-acetyl-L-lysine <-> acetyl-CoA + histone-L-lysine | cytosol | 2.3.1.48 | (KAT6A and KAT6B) or (KAT2B and CREBBP) or (KAT2B and NCOA3) or GTF3C4 or OGA or KAT5 or HAT1 or CLOCK or KAT2A or KAT8 or EP300 or ELP3 or KAT7 or CDYL or NCOA1 | -
Acetyl-CoA:arylamine N-acetyltransferase | acetanilide + CoA <-> acetyl-CoA + aniline | cytosol | 2.3.1.5 | NAT1 | -
Protein-glutamine:amine gamma-glutamyltransferase | [protein]-L-glutamine + alkylamine -> [protein]-N5-alkylglutamine + NH4+ | cytosol | 2.3.2.13 | (F13B and F13A1) or TGM2 or TGM5 or TGM1 or TGM3 or TGM7 or TGM6 | -
P1,P3-bis(5'-adenosyl)-triphosphate adenylohydrolase | apppA + H2O -> ADP + AMP + 2 H+ | cytosol | 3.6.1.29 | ENPP4 or FHIT | -
S-palmitoylprotein hydrolase | H2O + S-palmitoylprotein -> [protein]-L-cysteine + H+ + palmitate | cytosol | 3.1.2.22 | PPT2 or EGFL8 or PPT1 | -
DNA-6-O-methylguanine:protein-L-cysteine S-methyltransferase | [protein]-L-cysteine + DNA containing 6-O-methylguanine <-> [protein]-S-methyl-L-cysteine + DNA containing guanine | cytosol | 2.1.1.63 | MGMT | -
S-Adenosyl-L-methionine:protein-L-isoaspartate O-methyltransferase | [protein]-L-isoaspartate-methyl ester + H+ + SAH <-> [protein]-L-isoaspartate + SAM | cytosol | 2.1.1.77 | PCMT1 | -
NADPH:ferricytochrome oxidoreductase | 2 ferrocytochrome C + H+ + NADP+ <-> 2 ferricytochrome C + NADPH | cytosol | 1.6.2.4 | POR | -
MAR09502 | H2O + oxytocin -> glycinamide + H+ + oxytocin 1-8 | cytosol | 3.4.21.26 | PREP | -
ATP:rhodopsin phosphotransferase | ATP + rhodopsin -> ADP + phosphorhodopsin | cytosol | 2.7.11.14 | GRK1 or GRK7 | -
S-Adenosyl-L-methionine:thiopurine S-methyltransferase | 6-methylmercaptopurine + H+ + SAH <-> SAM + thiopurine | cytosol | 2.1.1.67 | TPMT | -
alpha-tubulin:L-tyrosine ligase (ADP-forming) | ADP + alpha tubulin + H+ + Pi <-> ATP + detyrosinated alpha-tubulin + tyrosine | cytosol | 6.3.2.25 | TTLL10 or TTL or BRPF1 | -
Polynucleotide 3'-phosphohydrolase | 3-phosphopolynucleotide + H2O -> Pi + polynucleotide | cytosol | 3.1.3.32 | PNKP | -
5'-Phosphopolynucleotide 5'-phosphohydrolase | 5-phosphopolynucleotide + H2O -> Pi + polynucleotide | cytosol | 3.1.3.33 | RNGTT | -
GTP:mRNA guanylyltransferase | (5)ppPur-mRNA + GTP <-> G(5)pppR-RNA + PPi | cytosol | 2.7.7.50 | RNGTT | -
S-adenosyl-L-methionine:mRNA (guanine-N7-)-methyltransferase | G(5)pppR-RNA + SAM <-> m7G(5')pppR-RNA + SAH | cytosol | 2.1.1.56 | RNMT | -
S-adenosyl-L-methionine:5-(N7-methyl 5-triphosphoguanosine)-(purine-ribonucleotide)-[mRNA] 2-O-methyltransferase | H+ + m7G(5')pppRm-RNA (mRNA containing a 2'-O-methylpurine cap) + SAH <-> m7G(5')pppR-RNA + SAM | cytosol | 2.1.1.57 | CMTR1 | -
S-Adenosyl-L-methionine:mRNA (2'-O-methyladenosine-N6-)-methyltransferase | H+ + m7G(5')pppm6Am (mRNA containing an N6,2'-O-dimethyladenosine cap) + SAH <-> m7G(5')pppAm + SAM | cytosol | 2.1.1.62 | METTL3 | -
Tetradecanoyl-CoA:glycylpeptide N-tetradecanoyltransferase | CoA + N-tetradecanoylglycylpeptide <-> glycylpeptide + myristoyl-CoA | cytosol | 2.3.1.97 | NMT1 | -
Nomega,Nomega'-dimethyl-L-arginine dimethylamidohydrolase | H2O + NG,NG-dimethyl-L-arginine -> citrulline + dimethylamine | cytosol | 3.5.3.18 | DDAH2 or DDAH1 | -
N,N,N-trimethylamine,NADPH:oxygen oxidoreductase (N-oxide-forming) | NADPH + O2 + trimethylamine -> H2O + NADP+ + trimethylamine-N-oxide | cytosol | 1.14.13.8 | FMO2 or FMO4 or FMO5 or FMO1 or FMO3 | -
N-Acyl-O-acetylneuraminate O-acetylesterase | H2O + N-acetyl-O-acetylneuraminate -> acetate + N-acetylneuraminate | cytosol | 3.1.1.53 | SIAE | -
tRNA-guanosine34:queuine tRNA-D-ribosyltransferase | guanine + tRNA-queuine <-> queuine + tRNA-guanine | cytosol | 2.4.2.29 | QTRT2 and QTRT1 | -
S-Adenosyl-L-methionine:tRNA guanine N2-methyltransferase | H+ + SAH + tRNA containing N2-methylguanine <-> SAM + tRNA-guanine | cytosol | 2.1.1.214, 2.1.1.215, 2.1.1.216 | TRMT1L or TRMT11 or TRMT1 | -
S-Adenosyl-L-methionine:tRNA guanine N7-methyltransferase | SAH + tRNA containing N7-methylguanine <-> SAM + tRNA-guanine | cytosol | 2.1.1.33 | METTL1 | -
S-adenosyl-L-methionine:tRNA 5-methylaminomethyl-2-thiouridine methyltransferase | H+ + SAH + tRNA containing 5-methylaminomethyl-2-thiouridylate <-> SAM + tRNA containing 5-aminomethyl-2-thiouridine | cytosol | 2.8.1.- | TRMU | -
Aminoacyl-tRNA aminoacylhydrolase | H2O + N-substituted aminoacyl tRNA -> N-substituted amino acid + tRNA | cytosol | 3.1.1.29 | PTRH2 or MRPL58 or PTRH1 | -
delta2-isopentenyl-diphosphate:tRNA isopentenyltransferase | PPi + tRNA containing 6-isopentenyladenosine <-> dimethylallyl-PP + tRNA | cytosol | 2.5.1.75 | TRIT1 | -
tRNA-uridine uracilmutase | tRNA-pseudouridine <-> tRNA-uridine | cytosol | 5.4.99.12 | PUS1 | -
MAR09525 | arsenite + SAM <-> H+ + methylarsonate + SAH | cytosol | 2.1.1.137 | AS3MT | -
ATP:beta-adrenergic-receptor phosphotransferase | [beta-adrenergic-receptor] + ATP + H+ -> ADP + phospho-[beta adrenergic receptor] | cytosol | 2.7.11.15 | GRK2 | -
N-Acetylmuramoyl-Ala amidohydrolase | H2O + N-acetylmuramoyl-ala -> alanine + N-acetylmuramate | cytosol | 3.5.1.28 | PGLYRP1 or PGLYRP2 or PGLYRP3 or PGLYRP4 | -
N4-(beta-N-Acetyl-D-glucosaminyl)-L-asparagine amidohydrolase | H2O + N4-(acetyl-beta-D-glucosaminyl)asparagine -> aspartate + H+ + N-acetyl-beta-D-glucosaminylamine | cytosol | 3.5.1.26 | AGA | -
N-linked-glycopeptide-(N-acetyl-beta-D-glucosaminyl)-L-asparagine amidohydrolase | 4-N-(n-acetyl-D-glucosaminyl)-protein + H2O -> N-acetyl-beta-D-glucosaminylamine + peptide-L-aspartate | cytosol | 3.5.1.52 | NGLY1 | -
Peptide-L-aspartate,2-oxoglutarate:oxygen oxidoreductase (3-hydroxylating) | AKG + O2 + peptide-L-aspartate -> CO2 + peptide-3-hydroxy-L-aspartate + succinate | cytosol | 1.14.11.16 | HIF1AN | -
ATP:[3-methyl-2-oxobutanoate dehydrogenase (lipoamide)] phosphotransferase | 3-methyl-2-oxobutanoate-dehydrogenase-phosphate + ADP <-> 3-methyl-2-oxobutanoate-dehydrogenase + ATP + H+ | cytosol | 2.7.11.4 | BCKDK | -
sn-Glycero-3-phospho-1-inositol inositolphosphohydrolase | H2O + sn-glycero-3-phospho-1-inositol -> glycerol + H+ + inositol-1-phosphate | cytosol | 3.1.4.43 | GDPD2 or ANXA3 | -
1-(sn-glycero-3-phospho)-1D-myo-inositol glycerophosphohydrolase | H2O + sn-glycero-3-phospho-1-inositol -> H+ + inositol + sn-glycerol-3-phosphate | cytosol | 3.1.4.44 | GDE1 | -
NADH:(quinone-acceptor) oxidoreductase | H+ + NADH + vitamin K <-> NAD+ + reduced vitamin K | cytosol | 1.6.5.2, 1.10.99.2 | NQO2 or NQO1 | -
L-arginyl-tRNA(Arg):protein arginyltransferase | H+ + L-arginyl-protein + tRNA(arg) <-> [protein] + L-arginyl-tRNA(arg) | cytosol | 2.3.2.8 | ATE1 | -
L-Glutaminyl-peptide gamma-gluramyltransferase (cyclizing) | L-glutaminyl-peptide -> 5-oxoprolyl-peptide + NH3 | cytosol | 2.3.2.5 | QPCT | -
peptide-L-methionine:thioredoxin-disulfide S-oxidoreductase [L-methionine (S)-S-oxide-forming] | H2O + oxidized thioredoxin + peptide-L-methionine <-> peptide-L-methionine-(S)-S-oxide + thioredoxin | cytosol | 1.8.4.11 | MSRA | -
protein-L-lysine:oxygen 6-oxidoreductase (deaminating) | H2O + O2 + peptidyl-L-lysyl-peptide -> H2O2 + NH4+ + peptidyl-allysyl-peptide | cytosol | 1.4.3.13 | LOX or LOXL2 | -
RNA-3'-phosphate:RNA ligase (cyclizing, AMP-forming) | AMP + PPi + RNA-terminal-2,3-cyclic-phosphate <-> ATP + RNA-3-terminal-phosphate | cytosol | 6.5.1.4 | RTCA or RCL1 | -
UDP-N-acetyl-D-glucosamine:lysosomal-enzyme N-acetylglucosaminephosphotransferase | lysosomal-enzyme-D-mannose + UDP-N-acetylglucosamine <-> lysosomal-enzyme-N-acetyl-D-glucosaminyl-phospho-D-mannose + UMP | cytosol | 2.7.8.17 | GNPTAB | -
S-Adenosyl-L-methionine:2-(3-carboxy-3-aminopropyl)-L-histidine methyltransferase | H+ + peptide-2-[3-carboxy-3-(methylammonio)propyl]-L-histidine + SAH <-> peptide-2-(3-carboxy-3-aminopropyl)-L-histidine + SAM | cytosol | 2.1.1.98 | DPH5 | -
[methionine synthase]-methylcob(I)alamin,S-adenosylhomocysteine:NADP+ oxidoreductase | 2 [methionine synthase]-cob(II)alamin + NADPH + 2 SAM <-> 2 [methionine synthase]-methylcob(I)alamin + H+ + NADP+ + 2 SAH | cytosol | 1.16.1.8 | MTRR | -
Formyl-L-methionyl peptide amidohydrolase | formyl-L-methionyl-peptide + H2O -> formate + H+ + methionyl-peptide | cytosol | 3.5.1.88 | PDF | -
diphospho-myo-inositol-polyphosphate diphosphohydrolase | diphospho-myo-inositol-polyphosphate + H2O -> H+ + myo-inositol-polyphosphate + Pi | cytosol | 3.6.1.52 | NUDT10 or NUDT3 or NUDT4 | -
MAR09553 | AKG + O2 + procollagen-L-lysine -> CO2 + procollagen-5-hydroxy-L-lysine + succinate | cytosol | 1.14.11.4 | PLOD1 or PLOD3 or PLOD2 | -
GTP:5-hydroxy-L-lysine O-phosphotransferase | GTP + L-hydroxylysine <-> GDP + 5-Phosphonooxy-L-lysine | cytosol | 2.7.1.81 | HYKK | -
(5R)-5-phosphooxy-L-lysine phosphate-lyase (deaminating | H2O + 5-Phosphonooxy-L-lysine -> 2-aminoadipate 6-semialdehyde + H+ + NH3 + Pi | cytosol | 4.2.3.134 | PHYKPL | -
acyloxyacyl hydrolase | 3-(acyloxy)acyl group of bacterial toxin + 2 H2O -> 3-hydroxyacyl group of bacterial toxin + 2 H+ + 2 fatty acid pool | cytosol | 3.1.1.77 | AOAH | -
beta-D-Glucosyl-2-coumarinate glucohydrolase | cis-beta-D-glucosyl-2-hydroxycinnamate + H2O -> cis-2-hydroxycinnamate + glucose + H+ | cytosol | 3.2.1.21 | GBA3 | -
MAR09556 | H2O + lactose-6-phosphate -> lactose + Pi | extracellular | 3.2.1.23 | GLB1 or GLB1L or LCT or TMPPE | 3109378
N-acetyl-L-glutamate-5-semialdehyde:NADP+ 5-oxidoreductase (phosphrylating) | H+ + N-acetyl-L-glutamate-5-phosphate + NADPH -> N-acetyl-L-glutamate 5-semialdehyde + NADP+ + Pi | mitochondria | 1.2.1.41 | ALDH18A1 | -
2-phosphoglycolate phosphohydrolase | 2-phosphoglycolate + H2O -> glycolate + Pi | cytosol | 3.1.3.18 | PGP | -
CTP:choline-phosphate cytidylyltransferase | CTP + H+ + N-trimethyl-2-aminoethylphosphonate -> CMP-N-trimethyl-2-aminoethylphosphonate + PPi | cytosol | 2.7.7.15 | PCYT1B or PCYT1A | -
CTP:ethanolamine-phosphate cytidylyltransferase | 2-aminoethylphosphonate + CTP + H+ -> CMP-2-aminoethylphosphonate + PPi | cytosol | 2.7.7.14 | PCYT2 | -
retinyl-palmitate palmitohydrolase | H2O + retinyl palmitate -> H+ + palmitate + retinol | extracellular | - | CLPS | 10769148, 8017323
MAR09562 | N-methylputrescine + O2 -> 1-methylpyrrolinium + H+ + H2O2 + NH3 | cytosol | 1.4.3.6, 1.4.3.21, 1.4.3.22 | AOC3 or AOC1 or AOC2 or SAO | -
Aldehyde:NAD+ oxidoreductase | H2O + NAD+ + perillyl aldehyde -> 2 H+ + NADH + perillic acid | cytosol | 1.2.1.3 | ALDH7A1 or ALDH1B1 or ALDH3A2 or ALDH9A1 or ALDH2 | -
Aldehyde:NAD+ oxidoreductase | H2O + NAD+ + perillyl aldehyde -> 2 H+ + NADH + perillic acid | mitochondria | 1.2.1.4, 1.2.1.5 | ALDH2 or ALDH7A1 or ALDH1B1 | -
trans-2-Methyl-5-isopropylhexa-2,5-dienoyl-CoA hydro-lyase | H2O + trans-2-methyl-5-isopropylhexa-2,5-dienoyl-CoA -> 3-hydroxy-2,6-dimethyl-5-methylene-heptanoyl-CoA | peroxisome | 5.3.3.-, 5.3.3.8 | EHHADH or ECH1 | -
3-hydroxy-2,6-dimethyl-5-methylene-heptanoyl-CoA hydro-lyase | cis-2-methyl-5-isopropylhexa-2,5-dienoyl-CoA + H2O -> 3-hydroxy-2,6-dimethyl-5-methylene-heptanoyl-CoA | peroxisome | - | EHHADH or ECH1 | -
P1,P4-bis(5'-adenosyl)-tetraphosphate adenylohydrolase | H2O + P1,P4-bis(5-adenosyl)-tetraphosphate -> AMP + ATP + 2 H+ | cytosol | 3.6.1.17 | NUDT2 | -
(5-glutamyl)-peptide:amino-acid 5-glutamyltransferase | gamma-glutamyl-beta-cyanoalanine + H2O -> glutamate + H+ + L-3-cyanoalanine | extracellular | 2.3.2.2 | GGT7 or GGT6 or GGT5 or GGT1 | 1968061
gamma-glutamyl-beta-aminopropiononitrile amidohydrolase | glutamate + 2 H+ + L-3-cyanoalanine -> CO2 + gamma-glutamyl-3-aminopropiononitrile + H2O | extracellular | 2.3.2.2 | GGT7 or GGT6 or GGT5 or GGT1 | 1968061
MAR09573 | 4-hydroxy-all-trans-retinyl-acetate + UDP-glucuronate -> H+ + rac-4-hydroxy-4-O-(beta-D-glucuronide)-all-trans-retinyl-acetate + UDP | cytosol | 2.4.1.17 | (UGT1A6 and UGT1A1) or UGT2B4 [LOC615303] or UGT3A2 [LOC525484] | 10702251
MAR09574 | 4-hydroxy-all-trans-retinyl-acetate + UDP-glucuronate -> H+ + rac-4-hydroxy-4-O-(beta-D-glucuronide)-all-trans-retinyl-acetate + UDP | endoplasmic reticulum | 2.4.1.17 | (UGT1A6 and UGT1A1) or UGT2B4 [LOC615303] or UGT3A2 [LOC525484] | 10702251
5-methyltetrahydropteroyltri-L-glutamate:L-selenohomocysteine Se-methyltransferase | 5-methyltetrahydropteroyltri-L-glutamate + selenohomocysteine -> selenomethionine + tetrahydropteroyltri-L-glutamate | cytosol | 2.1.1.13 | MTR | -
Formation of Alanylalanine | ATP + 2 D-alanine -> ADP + H+ + Pi + D-alanyl-D-alanine | cytosol | 6.3.2.4 | - | -
glutathione:insulin oxidoreductase | 2 GSH + insulin-(SS) -> GSSG + Insulin-(SH)2 | cytosol | 5.3.4.1 | PDIA4 or TXNDC12 or P4HB or PDIA6 or PDIA3 or PDIA5 or TMX3 or PDIA2 | -
ATP:phosphorylase-b phosphotransferase | 2 [phosphorylase B] + 4 ATP -> [phosphorylase A] + 4 ADP | cytosol | 2.7.11.19 | (PHKB and (PHKA1 or PHKA2 or PHKG1 or PHKG2)) or CALM3 | -
[Phosphorylase a] phosphohydrolase | [phosphorylase A] + 4 H2O -> 2 [phosphorylase B] + 4 H+ + 4 Pi | cytosol | 3.1.3.17 | - | -
ATP:myosin-light-chain O-phosphotransferase | MAM00190c + ATP -> [myosin light chain]-phosphate + ADP | cytosol | 2.7.11.18 | MYLK3 or MYLK4 or MYLK2 or OBSL1 | -
[Myosin-light-chain]-phosphate phosphohydrolase | [myosin light chain]-phosphate + H2O -> MAM00190c + H+ + Pi | cytosol | 3.1.3.53 | - | -
[Pyruvate dehydrogenase (lipoamide)]-phosphate phosphohydrolase | [pyruvate dehydrogenase (acetyl transferring)]-phosphate + H2O -> [pyruvate dehydrogenase (acetyl transferring)] + Pi | cytosol | 3.1.3.43 | PDP1 or PDP2 | -
ATP:[pyruvate dehydrogenase (lipoamide)] phosphotransferase | [pyruvate dehydrogenase (acetyl transferring)] + ATP -> [pyruvate dehydrogenase (acetyl transferring)]-phosphate + ADP + H+ | cytosol | 2.7.11.2 | PDK1 or PDK3 or PDK2 or PDK4 | -
Vitamin K:oxidized-dithiothreitol oxidoreductase | H2O + oxidized dithiothreitol + vitamin K -> dithiothreitol + vitamin K epoxide | cytosol | 1.1.4.1 | VKORC1L1 or VKORC1 | -
MAR09540 | dithiothreitol + selenocysteine -> alanine + H+ + oxidized dithiothreitol + selenide | cytosol | 4.4.1.16 | SCLY | -